SRR9219986.asm1 (Gibbons-Lab/2021_microbiome_course_data): Pyrimidine metabolism
Organism: an organism or community that the file does not name
10 reactions and 8 genes.
The model file names no subsystems; reactions are grouped by the subsystem or pathway that their identifiers have in BiGG, VMH, KEGG or MetaCyc, so a group may be only a fragment of its pathway.

- CTP + H2O + H+ -> Ammonium + UTP in the cytosol. DCTP deaminase (EC 3.5.4.13), encoded by k141_160_38.
- H2O + UTP -> H+ + Phosphate + UDP in the cytosol. Nucleoside-triphosphatase (UTP) (EC 3.1.3.2, 3.6.1.15, 3.6.1.39, 3.6.1.5), encoded by k141_223_24.
- Reduced FMN + UTP -> DUTP + FMN C17H19N4O9P + H2O in the cytosol. RNTR4_2, encoded by k141_55_107.
- 5,6-dihydrouracil + H2O -> N-Carbamoyl-beta-alanine + H+ in the cytosol. Dihydropyrimidinase (EC 3.5.2.2), encoded by k141_57_88.
- N-Carbamoyl-beta-alanine + H2O + 2 H+ -> Beta-Alanine + CO2 + Ammonium in the cytosol. Beta-ureidopropionase (EC 3.5.1.6), no gene assigned.
- Cytosine + Alpha-D-Ribose 1-phosphate <-> Cytidine + Phosphate in the cytosol. Pyrimidine-nucleoside phosphorylase (cytosine) (EC 2.4.2.2), encoded by k141_119_94.
- Cytidine + ITP -> CMP + H+ + IDP in the cytosol. ITP:cytidine 5'-phosphotransferase (EC 2.7.1.48), encoded by k141_160_39.
- H+ + IDP + Phosphoenolpyruvate -> ITP + Pyruvate in the cytosol. Pyruvate kinase(5) (EC 2.7.1.40), encoded by k141_172_239 or k141_172_58.
- ITP + Uridine -> H+ + IDP + UMP in the cytosol. Uridine kinase (ITP:Uridine) (EC 2.7.1.48), encoded by k141_160_39.
- CTP + Reduced FMN -> DCTP + FMN C17H19N4O9P + H2O in the cytosol. RNTR3_2, encoded by k141_55_107.